121114_Recon2betaRecon (opencobra/cobratoolbox): Transport, mitochondrial (part 2 of 2)
Organism: Homo sapiens
309 reactions and 46 genes.

reaction | equation | compartment | EC | gene rule | PMID
PYAM5Ptm: Pyridoxamine 5'-phosphate transport via diffusion, mitochondrial | Pyridoxamine 5'-phosphate [cytosol] <=> pyridoxamine 5'-phosphate(1-) [mitochondrion] | several | - | - | 6263901, 7174673
PYDX5Ptm: Pyridoxal 5'-phosphate transport via diffusion, mitochondrial | Pyridoxal 5'-phosphate [cytosol] <=> pyridoxal 5'-phosphate(2-) [mitochondrion] | several | - | - | 6263901, 7174673
SARCStm: Sarcosine transport (mitochondrial) | Sarcosine [cytosol] => Sarcosine [mitochondrion] | several | - | - | -
TCYNTtm: Thiocyanate transport via diffusion (mitochondrial) | thiocyanate [mitochondrion] => thiocyanate [cytosol] | several | - | - | 6351723
THFtm: 5,6,7,8-Tetrahydrofolate transport, diffusion, mitochondrial | 5,6,7,8-Tetrahydrofolate [cytosol] <=> 5,6,7,8-Tetrahydrofolate [mitochondrion] | several | - | - | 11375437
THMMPtm: Thiamine monophosphate transport, mitochondrial | H2O [mitochondrion] + Thiamin monophosphate [cytosol] <=> H2O [cytosol] + thiamine(1+) monophosphate(2-) [mitochondrion] | several | - | - | 12014993, 9755848
THMPPtm: Thiamine diphosphate transport in via anion antiport, mitochondria | 2 H2O [mitochondrion] + Thiamine diphosphate [cytosol] => 2 H2O [cytosol] + Thiamine diphosphate [mitochondrion] | several | - | - | 12014993
THMt2m: Thiamine transport in via proton symport, mitochondrial | H+ [cytosol] + Thiamin [cytosol] => H+ [mitochondrion] + thiamine(1+) [mitochondrion] | several | - | - | 12014993
THYMDtm: thymd transport | Thymidine [cytosol] <=> Thymidine [mitochondrion] | several | - | SLC29A1 | 10722669, 12838422, 14607828
Uritm: uridine facilated transport in mitochondria | Uridine [cytosol] <=> uridine [mitochondrion] | several | - | SLC29A1 | 10722669, 12838422, 14607828
VALt5m: Valine reversible mitochondrial transport | L-valine [cytosol] <=> L-valine [mitochondrion] | several | - | - | 11004451
VITD2tm: Vitamin D2 transport from mitochondria | vitamin D2 [mitochondrion] <=> vitamin D2 [cytosol] | several | - | - | -
XOL27OHtm: 27 hydroxy cholesterol transport | 26-hydroxycholesterol [endoplasmic reticulum] <=> 26-hydroxycholesterol [mitochondrion] | several | - | - | -
XOL7AH2tm: lipid, flip-flop intracellular transport | 5beta-cholestane-3alpha,7alpha-diol [cytosol] <=> 5beta-cholestane-3alpha,7alpha-diol [mitochondrion] | several | - | - | 12840657
XOLTRIOLtm: lipid, flip-flop intracellular transport | 5beta-cholestane-3alpha,7alpha,12alpha-triol [cytosol] <=> 5beta-cholestane-3alpha,7alpha,12alpha-triol [mitochondrion] | several | - | - | 12840657
r0801: Mitochondrial Carrier (MC) TCDB:2.A.29.21.1 | GTP [cytosol] + GDP [mitochondrion] <=> GDP [cytosol] + GTP [mitochondrion] | several | - | (ALDH1A3) or (ALDH3A1) or (ALDH3B1) or (ALDH3B2) or (U37519.1) | 11078702
r0838: Free diffusion | Ammonium [cytosol] <=> Ammonium [mitochondrion] | several | - | HIBCH | 3888072
r0907: Active transport | 1,4-butanediammonium [mitochondrion] <=> Putrescine [cytosol] | several | - | - | 1526979
r0921: Postulated transport reaction | Thymine [cytosol] => thymine [mitochondrion] | several | - | - | 12006583, 1260500, 12838422, 14747464, 16595656, 168203, 17187757, 17279066, 3728675, 6778226, 7419607, 7479738, 8438778
r0926: Postulated transport reaction | (2R)-2-hydroxy-3-(phosphonatooxy)propanoate [mitochondrion] => 3-Phospho-D-glycerate [cytosol] | several | - | - | 4358819
r0941: Free diffusion | Bicarbonate [cytosol] <=> Bicarbonate [mitochondrion] | several | - | - | 911815
r0950: Facilitated diffusion | dGMP [mitochondrion] => dGMP [cytosol] | several | - | - | 14770309, 14770310
r0962: Facilitated diffusion | Folate [cytosol] => Folate [mitochondrion] | several | - | - | 14739191, 14977409, 14998787, 16109384, 16171773, 16750224
r0973: Facilitated diffusion | pantetheine [mitochondrion] <=> pantetheine [cytosol] | several | - | - | 15975683
r0975: Facilitated diffusion | 5,6-dihydrothymine [mitochondrion] => 5,6-dihydrothymine [cytosol] | several | - | - | 1260500
r1020: Postulated transport reaction | 5beta-cholestane-3alpha,7alpha,26-triol [mitochondrion] <=> 5beta-cholestane-3alpha,7alpha,26-triol [cytosol] | several | - | - | 10884298, 6469982
r1021: Postulated transport reaction | 3alpha,7alpha-Dihydroxy-5beta-cholest-24-enoyl-CoA [mitochondrion] <=> 3alpha,7alpha-Dihydroxy-5beta-cholest-24-enoyl-CoA [cytosol] | several | - | - | 10884298, 6469982
r1078: Vesicular transport | L-tyrosine [cytosol] => L-tyrosine [mitochondrion] | several | - | - | 10049700, 10574970, 11389679, 11557028, 11564694, 12824232, 12930836, 14574404, 16288981, 911815
r1117: Facilitated diffusion | dTMP [cytosol] <=> dTMP [mitochondrion] | several | - | - | 17124168
r1146: Biosynthesis of steroids Enzyme catalyzed | 2 H2O + 4alpha-Methylzymosterol <=> CO2 + zymosterol | endoplasmic reticulum | - | - | 11108725
r1291: Postulated transport reaction | Propanoyl-CoA [cytosol] <=> Propanoyl-CoA [mitochondrion] | several | 6.2.1.3 | - | 8584017
r1434: Transport reaction | L-alanine [cytosol] => L-alanine [mitochondrion] | several | - | - | 12930836, 16288981, 911815
r1435: Transport reaction | L-serine [cytosol] => L-serine [mitochondrion] | several | - | - | 12930836, 16288981, 911815
r1436: Transport reaction | L-methionine [cytosol] => L-methionine [mitochondrion] | several | - | - | 12930836, 16288981, 911815
r1437: Transport reaction | L-cysteine [cytosol] => L-cysteine [mitochondrion] | several | - | - | 12930836, 16288981, 911815
r1440: Transport reaction | L-threonine [cytosol] => L-threonine [mitochondrion] | several | - | - | 12930836, 16288981, 911815
r1441: Active transport | Reduced thioredoxin [cytosol] => Reduced thioredoxin [mitochondrion] | several | - | - | 12930836, 16288981, 911815
r1467: Postulated transport reaction | Octadecenoyl-CoA (n-C18:1CoA) [cytosol] <=> Octadecenoyl-CoA (n-C18:1CoA) [mitochondrion] | several | 2.3.1.86 | - | -
r1468: Postulated transport reaction | palmitoleyl-CoA(4-) [cytosol] <=> palmitoleyl-CoA(4-) [mitochondrion] | several | 2.3.1.86 | - | -
r2539: Postulated transport reaction | L-2-aminoadipate(1-) [mitochondrion] + L-allysine [cytosol] <=> L-2-aminoadipate(1-) [cytosol] + L-allysine [mitochondrion] | several | - | - | 10049700, 10574970, 11389679, 11557028, 11564694, 12824232, 12930836, 14574404, 16288981, 911815
C4tmc: transport of bytyrylcarnitine into mitochondrial matrix | butyryl carnitine [cytosol] <=> butyryl carnitine [mitochondrion] | several | - | SLC25A20 | -
3AIB_Dtm: transport of 3aib_D into mitochondria | D-3-Amino-isobutanoate [cytosol] <=> D-3-Amino-isobutanoate [mitochondrion] | several | - | - | -
DATPtm: transport of dATP into mitochondria | dATP [cytosol] => dATP [mitochondrion] | several | - | - | 16816105, 17403938
DCTPtm: transport of dCTP into mitochondria | dCTP [cytosol] => dCTP [mitochondrion] | several | - | - | 16816105, 17403938
DGTPtm: transport of dGTP into mitochondria | dGTP [cytosol] => dGTP [mitochondrion] | several | - | - | 16816105, 17403938
DHAPtc: transport of DHAP into cytosol | Dihydroxyacetone phosphate [mitochondrion] => Dihydroxyacetone phosphate [cytosol] | several | - | - | -
DTTPtm: transport of dTTP into mitochondria | dTTP [cytosol] => dTTP [mitochondrion] | several | - | - | 16816105, 17403938
FADtm: Transport of fad into mitochondria | FAD [cytosol] <=> FAD [mitochondrion] | several | - | - | -
GLU5SAtmc: glutamate semi-aldehyde transport, mitochondrial | L-Glutamate 5-semialdehyde [mitochondrion] <=> L-Glutamate 5-semialdehyde [cytosol] | several | - | - | -
NADtm: transport of NAD into mitochondria | NAD+ [cytosol] <=> NAD+ [mitochondrion] | several | - | - | -
PPItm: diphopshate transporter, mitochondrial | Diphosphate [cytosol] <=> Diphosphate [mitochondrion] | several | - | - | -
q10h2tc: transport of ubiquinol into cytosol | Ubiquinol-10 [mitochondrion] <=> Ubiquinol-10 [cytosol] | several | - | - | -
q10tm: transport of ubiquinone into mitochondria | ubiquinone-10 [cytosol] <=> ubiquinone-10 [mitochondrion] | several | - | - | -
25HVITD2tin_m: 25-hydroxyvitamin D2 transport in mitochondria | 25-Hydroxyvitamin D2 [cytosol] => 25-Hydroxyvitamin D2 [mitochondrion] | several | - | - | -
25HVITD2tm: 25-hydroxyvitamin D2 transport from mitochondria | 25-Hydroxyvitamin D2 [mitochondrion] => 25-Hydroxyvitamin D2 [cytosol] | several | - | - | -
25HVITD3tin_m: 25-hydroxyvitamin D3 transport in mitochondria | calcidiol [cytosol] => calcidiol [mitochondrion] | several | - | - | -
25HVITD3tm: 25-hydroxyvitamin D3 transport from mitochondria | calcidiol [mitochondrion] => calcidiol [cytosol] | several | - | - | -
ARGtm: arginine mitochondrial transport via ornithine carrier | H+ [mitochondrion] + L-argininium(1+) [cytosol] <=> H+ [cytosol] + L-argininium(1+) [mitochondrion] | several | - | (SLC25A2) or (SLC25A15) | 14598172
r2399: Mitochondrial Carrier (MC) TCDB:2.A.29.19.1 | H+ [cytosol] + L-lysinium(1+) [cytosol] + L-argininium(1+) [mitochondrion] => H+ [mitochondrion] + L-lysinium(1+) [mitochondrion] + L-argininium(1+) [cytosol] | several | - | - | 14598172
r2395: Mitochondrial Carrier (MC) TCDB:2.A.29.19.1 | H+ [cytosol] + L-lysinium(1+) [mitochondrion] + L-argininium(1+) [cytosol] => H+ [mitochondrion] + L-lysinium(1+) [cytosol] + L-argininium(1+) [mitochondrion] | several | - | - | 14598172
r2400: Mitochondrial Carrier (MC) TCDB:2.A.29.19.1 | H+ [cytosol] + Ornithine [cytosol] + L-argininium(1+) [mitochondrion] => H+ [mitochondrion] + L-argininium(1+) [cytosol] + Ornithine [mitochondrion] | several | - | - | 14598172
r2404: Mitochondrial Carrier (MC) TCDB:2.A.29.19.1 | H+ [cytosol] + L-argininium(1+) [cytosol] + Ornithine [mitochondrion] => H+ [mitochondrion] + Ornithine [cytosol] + L-argininium(1+) [mitochondrion] | several | - | SLC16A1 | 14598172
r2401: Mitochondrial Carrier (MC) TCDB:2.A.29.19.1 | H+ [cytosol] + L-argininium(1+) [mitochondrion] + L-histidine [cytosol] => H+ [mitochondrion] + L-argininium(1+) [cytosol] + L-histidine [mitochondrion] | several | - | - | 14598172
r2407: Mitochondrial Carrier (MC) TCDB:2.A.29.19.1 | H+ [cytosol] + L-argininium(1+) [cytosol] + L-histidine [mitochondrion] => H+ [mitochondrion] + L-argininium(1+) [mitochondrion] + L-histidine [cytosol] | several | - | - | 14598172
r2402: Mitochondrial Carrier (MC) TCDB:2.A.29.19.1 | H+ [cytosol] + L-argininium(1+) [mitochondrion] + L-citrulline [cytosol] => H+ [mitochondrion] + L-argininium(1+) [cytosol] + L-citrulline [mitochondrion] | several | - | - | 14598172
r2411: Mitochondrial Carrier (MC) TCDB:2.A.29.19.1 | H+ [cytosol] + L-argininium(1+) [cytosol] + L-citrulline [mitochondrion] => H+ [mitochondrion] + L-argininium(1+) [mitochondrion] + L-citrulline [cytosol] | several | - | - | 14598172
CITRtm: citrulline mitochondrial transport via proton antiport | L-citrulline [mitochondrion] <=> L-citrulline [cytosol] | several | - | (SLC25A2) or (SLC25A15) | 14598172
ORNt4m: ornithine mitochondrial transport exchange with citruline | H+ [cytosol] + Ornithine [mitochondrion] + L-citrulline [cytosol] <=> H+ [mitochondrion] + Ornithine [cytosol] + L-citrulline [mitochondrion] | several | - | (SLC25A15) or (SLC25A2) | 14598172
r0947: Mitochondrial Carrier (MC) TCDB:2.A.29.19.1 | Ornithine [mitochondrion] + L-citrulline [cytosol] <=> Ornithine [cytosol] + L-citrulline [mitochondrion] | several | - | - | 14770309, 14770310
r2410: Mitochondrial Carrier (MC) TCDB:2.A.29.19.1 | H+ [cytosol] + L-lysinium(1+) [cytosol] + L-citrulline [mitochondrion] => H+ [mitochondrion] + L-lysinium(1+) [mitochondrion] + L-citrulline [cytosol] | several | - | - | 14598172
r2398: Mitochondrial Carrier (MC) TCDB:2.A.29.19.1 | H+ [cytosol] + L-lysinium(1+) [mitochondrion] + L-citrulline [cytosol] => H+ [mitochondrion] + L-lysinium(1+) [cytosol] + L-citrulline [mitochondrion] | several | - | - | 14598172
r2412: Mitochondrial Carrier (MC) TCDB:2.A.29.19.1 | H+ [cytosol] + Ornithine [cytosol] + L-citrulline [mitochondrion] => H+ [mitochondrion] + Ornithine [mitochondrion] + L-citrulline [cytosol] | several | - | - | 14598172
r2409: Mitochondrial Carrier (MC) TCDB:2.A.29.19.1 | H+ [cytosol] + L-citrulline [cytosol] + L-histidine [mitochondrion] => H+ [mitochondrion] + L-citrulline [mitochondrion] + L-histidine [cytosol] | several | - | - | 14598172
r2413: Mitochondrial Carrier (MC) TCDB:2.A.29.19.1 | H+ [cytosol] + L-citrulline [mitochondrion] + L-histidine [cytosol] => H+ [mitochondrion] + L-citrulline [cytosol] + L-histidine [mitochondrion] | several | - | - | 14598172
r2406: Mitochondrial Carrier (MC) TCDB:2.A.29.19.1 | H+ [cytosol] + L-lysinium(1+) [cytosol] + L-histidine [mitochondrion] => H+ [mitochondrion] + L-lysinium(1+) [mitochondrion] + L-histidine [cytosol] | several | - | - | 14598172
r1427: Mitochondrial Carrier (MC) TCDB:2.A.29.19.1 | H+ [cytosol] + L-histidine [cytosol] => H+ [mitochondrion] + L-histidine [mitochondrion] | several | 4.2.1.1 | - | 10938543, 11493685, 12713833, 12747791, 14640555, 17259996, 17504134, 17826101, 7011879, 7672338
r2408: Mitochondrial Carrier (MC) TCDB:2.A.29.19.1 | H+ [cytosol] + Ornithine [cytosol] + L-histidine [mitochondrion] => H+ [mitochondrion] + Ornithine [mitochondrion] + L-histidine [cytosol] | several | - | SLC25A11 | 14598172
r2397: Mitochondrial Carrier (MC) TCDB:2.A.29.19.1 | H+ [cytosol] + L-lysinium(1+) [mitochondrion] + L-histidine [cytosol] => H+ [mitochondrion] + L-lysinium(1+) [cytosol] + L-histidine [mitochondrion] | several | - | - | 14598172
r2416: Mitochondrial Carrier (MC) TCDB:2.A.29.19.1 | H+ [cytosol] + L-histidine [mitochondrion] => H+ [mitochondrion] + L-histidine [cytosol] | several | - | - | 14598172, 8132483
r2405: Mitochondrial Carrier (MC) TCDB:2.A.29.19.1 | H+ [cytosol] + Ornithine [mitochondrion] + L-histidine [cytosol] => H+ [mitochondrion] + Ornithine [cytosol] + L-histidine [mitochondrion] | several | - | - | 14598172
ORNt3m: ornithine mitochondrial transport via proton antiport | H+ [cytosol] + Ornithine [mitochondrion] <=> H+ [mitochondrion] + Ornithine [cytosol] | several | - | (SLC25A2) or (SLC25A15) | 14598172
r2396: Mitochondrial Carrier (MC) TCDB:2.A.29.19.1 | H+ [cytosol] + Ornithine [cytosol] + L-lysinium(1+) [mitochondrion] => H+ [mitochondrion] + L-lysinium(1+) [cytosol] + Ornithine [mitochondrion] | several | - | - | 14598172
LYStm: Lysine mitochondrial transport via ornithine carrier | H+ [mitochondrion] + L-lysinium(1+) [cytosol] <=> H+ [cytosol] + L-lysinium(1+) [mitochondrion] | several | - | (SLC25A2) or (SLC25A15) | 14598172
r2403: Mitochondrial Carrier (MC) TCDB:2.A.29.19.1 | H+ [cytosol] + L-lysinium(1+) [cytosol] + Ornithine [mitochondrion] => H+ [mitochondrion] + Ornithine [cytosol] + L-lysinium(1+) [mitochondrion] | several | - | - | 14598172
CRNtim: L-carnitine transport out of mitochondria via diffusion | L-Carnitine [mitochondrion] => L-Carnitine [cytosol] | several | - | SLC25A20 | 14598172
r1001: Facilitated diffusion | L-Carnitine [cytosol] + palmitoleoyl-Carnitine [mitochondrion] <=> L-Carnitine [mitochondrion] + palmitoleoyl-Carnitine [cytosol] | several | - | - | 14598172, 1735445, 18406340, 1988962, 2351134, 2355017, 6361812, 7892212, 8132483
r1005: Facilitated diffusion | L-Carnitine [cytosol] + Malonyl-Carnitin [mitochondrion] <=> L-Carnitine [mitochondrion] + Malonyl-Carnitin [cytosol] | several | - | - | 14598172, 1735445, 18406340, 1988962, 2351134, 2355017, 6361812, 7892212, 8132483
r2433: Mitochondrial Carrier (MC) TCDB:2.A.29.8.3 | O-acetylcarnitine [cytosol] + L-Carnitine [mitochondrion] => O-acetylcarnitine [mitochondrion] + L-Carnitine [cytosol] | several | - | - | 14598172, 1735445, 18406340, 1988962, 2351134, 2355017, 6361812, 7892212, 8132483
r1008: Facilitated diffusion | L-Carnitine [cytosol] + C20:4 carnitine [peroxisome] => C20:4 carnitine [cytosol] + L-Carnitine [peroxisome] | several | - | - | 14598172, 1735445, 18406340, 1988962, 2351134, 2355017, 6361812, 7892212, 8132483
r2434: Mitochondrial Carrier (MC) TCDB:2.A.29.8.3 | L-Carnitine [mitochondrion] + L-Octanoylcarnitine [cytosol] => L-Carnitine [cytosol] + L-Octanoylcarnitine [mitochondrion] | several | - | - | 14598172, 1735445, 18406340, 1988962, 2351134, 2355017, 6361812, 7892212, 8132483
r2435: Mitochondrial Carrier (MC) TCDB:2.A.29.8.3 | L-Carnitine [mitochondrion] + L-palmitoylcarnitine [cytosol] => L-Carnitine [cytosol] + L-palmitoylcarnitine [mitochondrion] | several | - | - | 14598172, 1735445, 18406340, 1988962, 2351134, 2355017, 6361812, 7892212, 8132483
r2436: Mitochondrial Carrier (MC) TCDB:2.A.29.8.3 | L-Carnitine [mitochondrion] + L-Oleoylcarnitine [cytosol] => L-Carnitine [cytosol] + L-Oleoylcarnitine [mitochondrion] | several | - | - | 14598172, 1735445, 18406340, 1988962, 2351134, 2355017, 6361812, 7892212, 8132483
r2437: Mitochondrial Carrier (MC) TCDB:2.A.29.8.3 | L-Carnitine [mitochondrion] + O-Propanoylcarnitine [cytosol] => L-Carnitine [cytosol] + O-Propanoylcarnitine [mitochondrion] | several | - | - | 14598172, 1735445, 18406340, 1988962, 2351134, 2355017, 6361812, 7892212, 8132483
r2438: Mitochondrial Carrier (MC) TCDB:2.A.29.8.3 | L-Carnitine [mitochondrion] + O-Butanoylcarnitine [cytosol] => L-Carnitine [cytosol] + O-Butanoylcarnitine [mitochondrion] | several | - | - | 14598172, 1735445, 18406340, 1988962, 2351134, 2355017, 6361812, 7892212, 8132483
DNDPt10m: dADP transport via dCDP antiport | dADP [cytosol] + dCDP(3-) [mitochondrion] => dCDP [cytosol] + dADP(3-) [mitochondrion] | several | - | SLC25A19 | 11226231
DNDPt16m: dUDP transport via dADP antiport | dADP(3-) [mitochondrion] + dUDP [cytosol] => dADP [cytosol] + dUDP(3-) [mitochondrion] | several | - | SLC25A19 | 11226231
DNDPt11m: dADP transport via dGDP antiport | dADP [cytosol] + dGDP(2-) [mitochondrion] => dGDP [cytosol] + dADP(3-) [mitochondrion] | several | - | SLC25A19 | 11226231
DNDPt24m: dTDP transport via dADP antiport | dADP(3-) [mitochondrion] + dTDP [cytosol] => dADP [cytosol] + dTDP [mitochondrion] | several | - | SLC25A19 | 11226231
DNDPt12m: dADP transport via ADP antiport | ADP [mitochondrion] + dADP [cytosol] => ADP [cytosol] + dADP(3-) [mitochondrion] | several | - | SLC25A19 | 11226231
DNDPt29m: dCDP transport via dADP antiport | dCDP [cytosol] + dADP(3-) [mitochondrion] => dADP [cytosol] + dCDP(3-) [mitochondrion] | several | - | SLC25A19 | 11226231
DNDPt13m: dADP transport via ATP antiport | ATP(4-) [mitochondrion] + dADP [cytosol] => ATP(4-) [cytosol] + dADP(3-) [mitochondrion] | several | - | SLC25A19 | 11226231
DNDPt35m: dGDP transport via dADP antiport | dGDP [cytosol] + dADP(3-) [mitochondrion] => dADP [cytosol] + dGDP(2-) [mitochondrion] | several | - | SLC25A19 | 11226231
DNDPt8m: dADP transport via dUDP antiport | dADP [cytosol] + dUDP(3-) [mitochondrion] => dADP(3-) [mitochondrion] + dUDP [cytosol] | several | - | SLC25A19 | 11226231
DNDPt40m: dUTP transport via dADP antiport | dADP(3-) [mitochondrion] + dUTP [cytosol] => dADP [cytosol] + dUTP [mitochondrion] | several | - | SLC25A19 | 11226231
DNDPt9m: dADP transport via dTDP antiport | dADP [cytosol] + dTDP [mitochondrion] => dADP(3-) [mitochondrion] + dTDP [cytosol] | several | - | SLC25A19 | 11226231
DNDPt49m: dTTP transport via dADP antiport | dADP(3-) [mitochondrion] + dTTP [cytosol] => dADP [cytosol] + dTTP [mitochondrion] | several | - | SLC25A19 | 11226231
DNDPt54m: dCTP transport via dADP antiport | dCTP [cytosol] + dADP(3-) [mitochondrion] => dADP [cytosol] + dCTP [mitochondrion] | several | - | SLC25A19 | 11226231
DNDPt59m: dGTP transport via dADP antiport | dGTP [cytosol] + dADP(3-) [mitochondrion] => dADP [cytosol] + dGTP [mitochondrion] | several | - | SLC25A19 | 11226231
DNDPt7m: dATP transport via dADP antiport | dATP [cytosol] + dADP(3-) [mitochondrion] => dADP [cytosol] + dATP [mitochondrion] | several | - | SLC25A19 | 11226231
DNDPt20m: dTDP transport via ATP antiport | ATP(4-) [mitochondrion] + dTDP [cytosol] => ATP(4-) [cytosol] + dTDP [mitochondrion] | several | - | SLC25A19 | 11226231
DNDPt14m: dUDP transport via dTDP antiport | dTDP [mitochondrion] + dUDP [cytosol] => dTDP [cytosol] + dUDP(3-) [mitochondrion] | several | - | SLC25A19 | 11226231
DNDPt21m: dTDP transport via ADP antiport | ADP [mitochondrion] + dTDP [cytosol] => ADP [cytosol] + dTDP [mitochondrion] | several | - | SLC25A19 | 11226231
DNDPt27m: dCDP transport via dTDP antiport | dCDP [cytosol] + dTDP [mitochondrion] => dCDP(3-) [mitochondrion] + dTDP [cytosol] | several | - | SLC25A19 | 11226231
DNDPt17m: dUDP transport via dCDP antiport | dCDP(3-) [mitochondrion] + dUDP [cytosol] => dCDP [cytosol] + dUDP(3-) [mitochondrion] | several | - | SLC25A19 | 11226231
DNDPt26m: dCDP transport via dUDP antiport | dCDP [cytosol] + dUDP(3-) [mitochondrion] => dCDP(3-) [mitochondrion] + dUDP [cytosol] | several | - | SLC25A19 | 11226231
DNDPt25m: dTDP transport via dCDP antiport | dCDP(3-) [mitochondrion] + dTDP [cytosol] => dCDP [cytosol] + dTDP [mitochondrion] | several | - | SLC25A19 | 11226231
DNDPt28m: dCDP transport via dGDP antiport | dCDP [cytosol] + dGDP(2-) [mitochondrion] => dGDP [cytosol] + dCDP(3-) [mitochondrion] | several | - | SLC25A19 | 11226231
DNDPt36m: dGDP transport via dCDP antiport | dGDP [cytosol] + dCDP(3-) [mitochondrion] => dCDP [cytosol] + dGDP(2-) [mitochondrion] | several | - | SLC25A19 | 11226231
DNDPt30m: dCDP transport via ADP antiport | ADP [mitochondrion] + dCDP [cytosol] => ADP [cytosol] + dCDP(3-) [mitochondrion] | several | - | SLC25A19 | 11226231
DNDPt3m: dATP transport via dCDP antiport | dATP [cytosol] + dCDP(3-) [mitochondrion] => dCDP [cytosol] + dATP [mitochondrion] | several | - | SLC25A19 | 11226231
DNDPt31m: dCDP transport via ATP antiport | ATP(4-) [mitochondrion] + dCDP [cytosol] => ATP(4-) [cytosol] + dCDP(3-) [mitochondrion] | several | - | SLC25A19 | 11226231
DNDPt41m: dUTP transport via dCDP antiport | dCDP(3-) [mitochondrion] + dUTP [cytosol] => dCDP [cytosol] + dUTP [mitochondrion] | several | - | SLC25A19 | 11226231
DNDPt50m: dTTP transport via dCDP antiport | dCDP(3-) [mitochondrion] + dTTP [cytosol] => dCDP [cytosol] + dTTP [mitochondrion] | several | - | SLC25A19 | 11226231
DNDPt51m: dCTP transport via dCDP antiport | dCTP [cytosol] + dCDP(3-) [mitochondrion] => dCDP [cytosol] + dCTP [mitochondrion] | several | - | SLC25A19 | 11226231
DNDPt63m: dGTP transport via dCDP antiport | dGTP [cytosol] + dCDP(3-) [mitochondrion] => dCDP [cytosol] + dGTP [mitochondrion] | several | - | SLC25A19 | 11226231
DNDPt15m: dUDP transport via dGDP antiport | dGDP(2-) [mitochondrion] + dUDP [cytosol] => dGDP [cytosol] + dUDP(3-) [mitochondrion] | several | - | SLC25A19 | 11226231
DNDPt32m: dGDP transport via ATP antiport | ATP(4-) [mitochondrion] + dGDP [cytosol] => ATP(4-) [cytosol] + dGDP(2-) [mitochondrion] | several | - | SLC25A19 | 11226231
DNDPt23m: dTDP transport via dGTP antiport | dGDP(2-) [mitochondrion] + dTDP [cytosol] => dGDP [cytosol] + dTDP [mitochondrion] | several | - | SLC25A19 | 11226231
DNDPt33m: dGDP transport via dUDP antiport | dGDP [cytosol] + dUDP(3-) [mitochondrion] => dGDP(2-) [mitochondrion] + dUDP [cytosol] | several | - | SLC25A19 | 11226231
DNDPt39m: dUTP transport via dGDP antiport | dGDP(2-) [mitochondrion] + dUTP [cytosol] => dGDP [cytosol] + dUTP [mitochondrion] | several | - | SLC25A19 | 11226231
DNDPt34m: dGDP transport via dTDP antiport | dGDP [cytosol] + dTDP [mitochondrion] => dGDP(2-) [mitochondrion] + dTDP [cytosol] | several | - | SLC25A19 | 11226231
DNDPt48m: dTTP transport via dGDP antiport | dGDP(2-) [mitochondrion] + dTTP [cytosol] => dGDP [cytosol] + dTTP [mitochondrion] | several | - | SLC25A19 | 11226231
r2425: Mitochondrial Carrier (MC) TCDB:2.A.29.16.1 | ADP [mitochondrion] + dGDP [cytosol] => ADP [cytosol] + dGDP(2-) [mitochondrion] | several | - | - | 14598172
DNDPt53m: dCTP transport via dGDP antiport | dCTP [cytosol] + dGDP(2-) [mitochondrion] => dGDP [cytosol] + dCTP [mitochondrion] | several | - | SLC25A19 | 11226231
DNDPt62m: dGTP transport via dGDP antiport | dGTP [cytosol] + dGDP(2-) [mitochondrion] => dGDP [cytosol] + dGTP [mitochondrion] | several | - | SLC25A19 | 11226231
DNDPt6m: dATP transport via dGDP antiport | dATP [cytosol] + dGDP(2-) [mitochondrion] => dGDP [cytosol] + dATP [mitochondrion] | several | - | SLC25A19 | 11226231
DNDPt22m: dTDP transport via dUDP antiport | dTDP [cytosol] + dUDP(3-) [mitochondrion] => dTDP [mitochondrion] + dUDP [cytosol] | several | - | SLC25A19 | 11226231
DNDPt37m: dUTP transport via dTDP antiport | dTDP [mitochondrion] + dUTP [cytosol] => dTDP [cytosol] + dUTP [mitochondrion] | several | - | SLC25A19 | 11226231
DNDPt47m: dTTP transport via dTDP antiport | dTDP [mitochondrion] + dTTP [cytosol] => dTTP [mitochondrion] + dTDP [cytosol] | several | - | SLC25A19 | 11226231
DNDPt5m: dATP transport via dTDP antiport | dATP [cytosol] + dTDP [mitochondrion] => dATP [mitochondrion] + dTDP [cytosol] | several | - | SLC25A19 | 11226231
DNDPt61m: dGTP transport via dTDP antiport | dGTP [cytosol] + dTDP [mitochondrion] => dGTP [mitochondrion] + dTDP [cytosol] | several | - | SLC25A19 | 11226231
DNDPt18m: dUDP transport via ADP antiport | ADP [mitochondrion] + dUDP [cytosol] => ADP [cytosol] + dUDP(3-) [mitochondrion] | several | - | SLC25A19 | 11226231
DNDPt38m: dUTP transport via dUDP antiport | dUDP(3-) [mitochondrion] + dUTP [cytosol] => dUDP [cytosol] + dUTP [mitochondrion] | several | - | SLC25A19 | 11226231
DNDPt19m: dUDP transport via ATP antiport | ATP(4-) [mitochondrion] + dUDP [cytosol] => ATP(4-) [cytosol] + dUDP(3-) [mitochondrion] | several | - | SLC25A19 | 11226231
DNDPt46m: dTTP transport via dUDP antiport | dUDP(3-) [mitochondrion] + dTTP [cytosol] => dTTP [mitochondrion] + dUDP [cytosol] | several | - | SLC25A19 | 11226231
DNDPt4m: dATP transport via dUDP antiport | dATP [cytosol] + dUDP(3-) [mitochondrion] => dATP [mitochondrion] + dUDP [cytosol] | several | - | SLC25A19 | 11226231
DNDPt52m: dCTP transport via dUDP antiport | dCTP [cytosol] + dUDP(3-) [mitochondrion] => dCTP [mitochondrion] + dUDP [cytosol] | several | - | SLC25A19 | 11226231
DNDPt60m: dGTP transport via dUDP antiport | dGTP [cytosol] + dUDP(3-) [mitochondrion] => dGTP [mitochondrion] + dUDP [cytosol] | several | - | SLC25A19 | 11226231
GLYC3Ptm: glycerol-3-phosphate shuttle | Glycerol 3-phosphate [cytosol] => Glycerol 3-phosphate [mitochondrion] | several | - | - | -
GLYC3Ptmc: glycerol-3-phopshate transport, cytoplasm | Glycerol 3-phosphate [mitochondrion] <=> Glycerol 3-phosphate [cytosol] | several | - | - | -
r2472: Major Facilitator(MFS) TCDB:2.A.1.4.7 | phosphate [mitochondrion] + Glycerol 3-phosphate [cytosol] => phosphate [cytosol] + Glycerol 3-phosphate [mitochondrion] | several | - | - | 12811562
VITD3tm: Vitamin D3 transport from mitochondria | calciol [mitochondrion] => calciol [cytosol] | several | - | - | -
VITD3tm3: Vitamin D3 transport in mitochondria | calciol [cytosol] => calciol [mitochondrion] | several | - | - | -
r1155: TCDB:2.A.1.13.5 TCDB:2.A.1.13.1 | H+ [cytosol] + 2-Oxobutanoate [cytosol] => H+ [mitochondrion] + 2-oxobutanoate [mitochondrion] | several | - | - | 12107270, 12739169, 12829793, 17245649, 18375207, 8476015, 8557697, 9786900
r1454: TCDB:2.A.1.13.5 TCDB:2.A.1.13.1 | H+ [cytosol] + 2-oxobutanoate [mitochondrion] => H+ [mitochondrion] + 2-Oxobutanoate [cytosol] | several | - | - | 17603022, 6240978, 7876265
r1455: Transport reaction | H+ [cytosol] + L-phenylalanine [cytosol] => H+ [mitochondrion] + L-phenylalanine [mitochondrion] | several | - | - | 17603022, 6240978, 7876265
r1456: Transport reaction | H+ [cytosol] + L-phenylalanine [mitochondrion] => H+ [mitochondrion] + L-phenylalanine [cytosol] | several | - | - | 17603022, 6240978, 7876265